Valine, leucine, and isoleucine metabolism in Mus musculus
Subsystem of Mus musculus (SchroederLabWSU/ecMMU1868-TPS), a genome-scale metabolic model of Mus musculus. It holds 112 reactions and 40 genes.

- Water + Hydroxymethylglutaryl Coenzyme A + 0.912804 prot_standard => 3-Hydroxy-3-Methyl-Glutarate + Coenzyme A + Proton in the cytoplasm. Formation of 3-Hydroxy-3-Methyl-Glutarate, no gene assigned.
- 3-Hydroxyisovaleryl Coenzyme A [mitochondrion] + Water [mitochondrion] + 0.912804 prot_standard [cytoplasm] => 3-Hydroxyisovaleric Acid [mitochondrion] + Coenzyme A [mitochondrion] + Proton [mitochondrion]. Formation of 3-Hydroxy-Isovalerate, no gene assigned.
- 3-Methyl-Glutaconate + Proton + Nicotinamide Adenine Dinucleotide Phosphate - Reduced + 0.912804 prot_standard => 3-Methyl-Glutarate + Nicotinamide Adenine Dinucleotide Phosphate in the cytoplasm. Formation of 3-Methyl-Glutarate, no gene assigned.
- S-(2-Methylpropanoyl)-Dihydrolipoamide [mitochondrion] + Coenzyme A [mitochondrion] + 4.31559 prot_Q7TND9 [cytoplasm] => Dihydrolipoamide [mitochondrion] + Isobutyryl Coenzyme A [mitochondrion]. Dihydrolipoyllysine-residue (2-methylpropanoyl)transferase, Isobutyryl-CoA forming (EC 2.3.1.168), encoded by Dbt. MetaNetX MNXR97451.
- Flavin Adenine Dinucleotide Oxidized [mitochondrion] + Isobutyryl Coenzyme A [mitochondrion] + 104.637 prot_Q8BJT5 [cytoplasm] => 2-Methylprop-2-Enoyl Coenzyme A [mitochondrion] + Flavin Adenine Dinucleotide Reduced [mitochondrion]. 2-methylacyl-coa dehydrogenase, 2-Methylprop-2-enoyl-CoA forming (EC 1.3.99.3), encoded by Acadm. Rhea 31099, 31100; MetaNetX MNXR95319.
- 2-Methylprop-2-Enoyl Coenzyme A [mitochondrion] + Water [mitochondrion] + 0.00154275 prot_Q8BH95 [cytoplasm] => (S)-3-Hydroxyisobutyryl Coenzyme A [mitochondrion]. Enoyl-coa hydratase, 3-Hydroxyisobutyryl-CoA forming (EC 4.2.1.17), encoded by Echs1. Rhea 31175, 31176; KEGG R04224; MetaNetX MNXR138263.
- (S)-3-Hydroxyisobutyryl Coenzyme A [mitochondrion] + Water [mitochondrion] + 0.912804 prot_standard [cytoplasm] => 3-Hydroxy-2-Methylpropanoate [mitochondrion] + Coenzyme A [mitochondrion] + Proton [mitochondrion]. 3-hydroxyisobutyryl-CoA hydrolase, mitochondrial (EC 3.1.2.4), no gene assigned. MetaNetX MNXR137943.
- 3-Hydroxy-2-Methylpropanoate [mitochondrion] + Nicotinamide Adenine Dinucleotide [mitochondrion] + 1.38979 prot_A0ZNJ2 [cytoplasm] => 2-Methyl-3-Oxopropanoate [mitochondrion] + Proton [mitochondrion] + Nicotinamide Adenine Dinucleotide - Reduced [mitochondrion]. 3-hydroxyisobutyrate dehydrogenase, mitochondrial (EC 1.1.1.31), encoded by Hibadh. Rhea 17681, 17682; KEGG R02047; MetaNetX MNXR100634.
- 2-Methyl-3-Oxopropanoate [mitochondrion] + L-Glutamate [mitochondrion] + 1.86179 prot_F6RN86 [cytoplasm] => (S)-3-Aminoisobutyric Acid [mitochondrion] + 2-Oxoglutarate [mitochondrion]. L-3-aminoisobutyrate transaminase, mitochondrial (EC 2.6.1.40), encoded by Abat. MetaNetX MNXR94851.
- (S)-3-Aminoisobutyric Acid [mitochondrion] + 2-Oxoglutarate [mitochondrion] + 10.8399 prot_F6RN86 [cytoplasm] => 2-Methyl-3-Oxopropanoate [mitochondrion] + L-Glutamate [mitochondrion]. L-3-aminoisobutyrate transaminase, mitochondrial (reversible) (EC 2.6.1.40), encoded by Abat. MetaNetX MNXR94851.
- 2-Methyl-3-Oxopropanoate [mitochondrion] + Proton [mitochondrion] + Nicotinamide Adenine Dinucleotide - Reduced [mitochondrion] + 1.38979 prot_A0ZNJ2 [cytoplasm] => 3-Hydroxy-2-Methylpropanoate [mitochondrion] + Nicotinamide Adenine Dinucleotide [mitochondrion]. 3-hydroxyisobutyrate dehydrogenase, mitochondrial (reversible) (EC 1.1.1.31), encoded by Hibadh. Rhea 17681, 17682; KEGG R02047; MetaNetX MNXR100634.
- 2-Methyl-3-Oxopropanoate [mitochondrion] + Coenzyme A [mitochondrion] + Nicotinamide Adenine Dinucleotide [mitochondrion] + 1.7579 prot_A0A1Y7VJ32 [cytoplasm] => Carbon Dioxide [mitochondrion] + Nicotinamide Adenine Dinucleotide - Reduced [mitochondrion] + Propanoyl Coenzyme A [mitochondrion]. Methylmalonate-semialdehyde dehydrogenase (EC 1.2.1.27), encoded by Aldh6a1. KEGG R00922; MetaNetX MNXR101662.
- Acetyl Coenzyme A [mitochondrion] + Propanoyl Coenzyme A [mitochondrion] + 0.0138278 prot_Q3TQP7 [cytoplasm] => 2-Methylacetoacetyl Coenzyme A [mitochondrion] + Coenzyme A [mitochondrion]. Acetyl-CoA C-acyltransferase (reversible) (EC 2.3.1.16, 2.3.1.9), encoded by Acat1. Rhea 30719, 30720; KEGG R00927; MetaNetX MNXR95195.
- 2-Methylacetoacetyl Coenzyme A [mitochondrion] + Coenzyme A [mitochondrion] + 0.0138278 prot_Q3TQP7 [cytoplasm] => Acetyl Coenzyme A [mitochondrion] + Propanoyl Coenzyme A [mitochondrion]. Acetyl-CoA C-acyltransferase (EC 2.3.1.16, 2.3.1.9), encoded by Acat1. Rhea 30719, 30720; KEGG R00927; MetaNetX MNXR95195.
- Acetyl Coenzyme A [mitochondrion] + Propanoyl Coenzyme A [mitochondrion] + 0.408081 prot_A0A0G2JER1 [cytoplasm] => 2-Methylacetoacetyl Coenzyme A [mitochondrion] + Coenzyme A [mitochondrion]. Acetyl-CoA C-acyltransferase (reversible) (EC 2.3.1.16, 2.3.1.9), encoded by Hadhb. Rhea 30719, 30720; KEGG R00927; MetaNetX MNXR95195.
- 2-Methylacetoacetyl Coenzyme A [mitochondrion] + Coenzyme A [mitochondrion] + 0.673437 prot_A0A0G2JER1 [cytoplasm] => Acetyl Coenzyme A [mitochondrion] + Propanoyl Coenzyme A [mitochondrion]. Acetyl-CoA C-acyltransferase (EC 2.3.1.16, 2.3.1.9), encoded by Hadhb. Rhea 30719, 30720; KEGG R00927; MetaNetX MNXR95195.
- Acetyl Coenzyme A [mitochondrion] + Propanoyl Coenzyme A [mitochondrion] + 1.54188 prot_Q3UKH3 [cytoplasm] => 2-Methylacetoacetyl Coenzyme A [mitochondrion] + Coenzyme A [mitochondrion]. Acetyl-CoA C-acyltransferase (reversible) (EC 2.3.1.16, 2.3.1.9), encoded by Acaa2. Rhea 30719, 30720; KEGG R00927; MetaNetX MNXR95195.
- 2-Methylacetoacetyl Coenzyme A [mitochondrion] + Coenzyme A [mitochondrion] + 1.53423 prot_Q3UKH3 [cytoplasm] => Acetyl Coenzyme A [mitochondrion] + Propanoyl Coenzyme A [mitochondrion]. Acetyl-CoA C-acyltransferase (EC 2.3.1.16, 2.3.1.9), encoded by Acaa2. Rhea 30719, 30720; KEGG R00927; MetaNetX MNXR95195.
- Acetyl Coenzyme A [mitochondrion] + L-Isoleucine [mitochondrion] + 0.912804 prot_standard [cytoplasm] => Acetyl Isoleucine (Chemspider Id: 9964364) [mitochondrion] + Coenzyme A [mitochondrion] + Proton [mitochondrion]. Acetylation of Isoleucine, no gene assigned.
- Acetyl Coenzyme A [mitochondrion] + L-Leucine [mitochondrion] + 0.912804 prot_standard [cytoplasm] => N-Acetylleucine [mitochondrion] + Coenzyme A [mitochondrion] + Proton [mitochondrion]. Acetylation of Leucine, no gene assigned.
- 2-Methylacetoacetyl Coenzyme A [mitochondrion] + Proton [mitochondrion] + Nicotinamide Adenine Dinucleotide - Reduced [mitochondrion] + 1.87659 prot_A2AFQ2 [cytoplasm] => (2S,3S)-3-Hydroxy-2-Methylbutanoyl Coenzyme A [mitochondrion] + Nicotinamide Adenine Dinucleotide [mitochondrion]. (2S,3S)-3-hydroxy-2-methylbutanoyl-CoA:NAD+ oxidoreductase (reversible) (EC 1.1.1.178, 1.1.1.35), encoded by Hsd17b10. Rhea 13281, 13282; KEGG R04203; MetaNetX MNXR100550.
- (2S,3S)-3-Hydroxy-2-Methylbutanoyl Coenzyme A [mitochondrion] + Water [mitochondrion] + 0.912804 prot_standard [cytoplasm] => 2-Methyl-3-Hydroxy-Butyrate [mitochondrion] + Coenzyme A [mitochondrion] + Proton [mitochondrion]. Formation of 2-Methyl-3-Hydroxy-Butyrate, no gene assigned.
- (2S,3S)-3-Hydroxy-2-Methylbutanoyl Coenzyme A [mitochondrion] + 0.00154275 prot_Q8BH95 [cytoplasm] => 2-Methylcrotonoyl Coenzyme A [mitochondrion] + Water [mitochondrion]. Enoyl-coa hydratase, 3-Hydroxy-2-methylbutyryl-CoA forming (reversible) (EC 4.2.1.17), encoded by Echs1. Rhea 31119, 31120; KEGG R04204; MetaNetX MNXR97894.
- 2-Methylcrotonoyl Coenzyme A [mitochondrion] + Water [mitochondrion] + 0.00154275 prot_Q8BH95 [cytoplasm] => (2S,3S)-3-Hydroxy-2-Methylbutanoyl Coenzyme A [mitochondrion]. Enoyl-coa hydratase, 3-Hydroxy-2-methylbutyryl-CoA forming (EC 4.2.1.17), encoded by Echs1. Rhea 31119, 31120; KEGG R04204; MetaNetX MNXR97894.
- (2S,3S)-3-Hydroxy-2-Methylbutanoyl Coenzyme A [mitochondrion] + 0.000219595 prot_A0A0G2JER1 [cytoplasm] + 0.00405221 prot_Q8BMS1 [cytoplasm] => 2-Methylcrotonoyl Coenzyme A [mitochondrion] + Water [mitochondrion]. Enoyl-coa hydratase, 3-Hydroxy-2-methylbutyryl-CoA forming (reversible) (EC 4.2.1.17), encoded by Hadha and Hadhb. Rhea 31119, 31120; KEGG R04204; MetaNetX MNXR97894.
- 2-Methylcrotonoyl Coenzyme A [mitochondrion] + Water [mitochondrion] + 0.000219595 prot_A0A0G2JER1 [cytoplasm] + 0.00405221 prot_Q8BMS1 [cytoplasm] => (2S,3S)-3-Hydroxy-2-Methylbutanoyl Coenzyme A [mitochondrion]. Enoyl-coa hydratase, 3-Hydroxy-2-methylbutyryl-CoA forming (EC 4.2.1.17), encoded by Hadha and Hadhb. Rhea 31119, 31120; KEGG R04204; MetaNetX MNXR97894.
- (2S,3S)-3-Hydroxy-2-Methylbutanoyl Coenzyme A [mitochondrion] + Nicotinamide Adenine Dinucleotide [mitochondrion] + 1.87659 prot_A2AFQ2 [cytoplasm] => 2-Methylacetoacetyl Coenzyme A [mitochondrion] + Proton [mitochondrion] + Nicotinamide Adenine Dinucleotide - Reduced [mitochondrion]. (2S,3S)-3-hydroxy-2-methylbutanoyl-CoA:NAD+ oxidoreductase (EC 1.1.1.178, 1.1.1.35), encoded by Hsd17b10. Rhea 13281, 13282; KEGG R04203; MetaNetX MNXR100550.
- 2-Methylacetoacetyl Coenzyme A [mitochondrion] + Proton [mitochondrion] + Nicotinamide Adenine Dinucleotide - Reduced [mitochondrion] + 0.100808 prot_Q9R0Z4 [cytoplasm] => (2S,3S)-3-Hydroxy-2-Methylbutanoyl Coenzyme A [mitochondrion] + Nicotinamide Adenine Dinucleotide [mitochondrion]. (2S,3S)-3-hydroxy-2-methylbutanoyl-CoA:NAD+ oxidoreductase (reversible) (EC 1.1.1.178, 1.1.1.35), encoded by Ehhadh. Rhea 13281, 13282; KEGG R04203; MetaNetX MNXR100550.
- (2S,3S)-3-Hydroxy-2-Methylbutanoyl Coenzyme A [mitochondrion] + Nicotinamide Adenine Dinucleotide [mitochondrion] + 0.137958 prot_Q9R0Z4 [cytoplasm] => 2-Methylacetoacetyl Coenzyme A [mitochondrion] + Proton [mitochondrion] + Nicotinamide Adenine Dinucleotide - Reduced [mitochondrion]. (2S,3S)-3-hydroxy-2-methylbutanoyl-CoA:NAD+ oxidoreductase (EC 1.1.1.178, 1.1.1.35), encoded by Ehhadh. Rhea 13281, 13282; KEGG R04203; MetaNetX MNXR100550.
- 2-Methylacetoacetyl Coenzyme A [mitochondrion] + Proton [mitochondrion] + Nicotinamide Adenine Dinucleotide - Reduced [mitochondrion] + 0.00526876 prot_Q61425 [cytoplasm] => (2S,3S)-3-Hydroxy-2-Methylbutanoyl Coenzyme A [mitochondrion] + Nicotinamide Adenine Dinucleotide [mitochondrion]. (2S,3S)-3-hydroxy-2-methylbutanoyl-CoA:NAD+ oxidoreductase (reversible) (EC 1.1.1.178, 1.1.1.35), encoded by Hadh. Rhea 13281, 13282; KEGG R04203; MetaNetX MNXR100550.
- (2S,3S)-3-Hydroxy-2-Methylbutanoyl Coenzyme A [mitochondrion] + Nicotinamide Adenine Dinucleotide [mitochondrion] + 0.00526876 prot_Q61425 [cytoplasm] => 2-Methylacetoacetyl Coenzyme A [mitochondrion] + Proton [mitochondrion] + Nicotinamide Adenine Dinucleotide - Reduced [mitochondrion]. (2S,3S)-3-hydroxy-2-methylbutanoyl-CoA:NAD+ oxidoreductase (EC 1.1.1.178, 1.1.1.35), encoded by Hadh. Rhea 13281, 13282; KEGG R04203; MetaNetX MNXR100550.
- 2-Methyl-3-Oxopropanoate [mitochondrion] + Coenzyme A [mitochondrion] + Nicotinamide Adenine Dinucleotide [mitochondrion] + 0.912804 prot_standard [cytoplasm] => Proton [mitochondrion] + (R)-Methylmalonyl Coenzyme A [mitochondrion] + Nicotinamide Adenine Dinucleotide - Reduced [mitochondrion]. Malonate-semialdehyde dehydrogenase (acetylating), mitochondrial (EC 1.2.1.18), no gene assigned. MetaNetX MNXR101668.
- (R)-Methylmalonyl Coenzyme A [mitochondrion] + 0.0980399 prot_A0A0U1RNJ6 [cytoplasm] => (S)-Methylmalonyl Coenzyme A [mitochondrion]. Methylmalonyl-CoA epimerase/racemase (EC 5.1.99.1), encoded by Mcee. Rhea 20553, 20554; KEGG R02765; MetaNetX MNXR101657.
- Proton [mitochondrion] + (S)-Methylmalonyl Coenzyme A [mitochondrion] + 0.389436 prot_Q9QXE6 [cytoplasm] => Carbon Dioxide [mitochondrion] + Propanoyl Coenzyme A [mitochondrion]. Methylmalonyl-CoA decarboxylase, mitochondrial (EC 4.1.1.41, 4.1.1.9), encoded by Mlycd. Rhea 21396, 21397; KEGG R00923; MetaNetX MNXR101656.
- (S)-Methylmalonyl Coenzyme A [mitochondrion] + 0.0980399 prot_A0A0U1RNJ6 [cytoplasm] => (R)-Methylmalonyl Coenzyme A [mitochondrion]. Methylmalonyl-CoA epimerase/racemase (reversible) (EC 5.1.99.1), encoded by Mcee. Rhea 20553, 20554; KEGG R02765; MetaNetX MNXR101657.
- (R)-Methylmalonyl Coenzyme A [mitochondrion] + 0.0813153 prot_P16332 [cytoplasm] => Succinyl Coenzyme A [mitochondrion]. Methylmalonyl-CoA mutase (EC 5.4.99.2), encoded by Mmut. Rhea 22888, 22889; KEGG R00833; MetaNetX MNXR101661.
- 0.0813153 prot_P16332 [cytoplasm] + Succinyl Coenzyme A [mitochondrion] => (R)-Methylmalonyl Coenzyme A [mitochondrion]. Methylmalonyl-CoA mutase (reversible) (EC 5.4.99.2), encoded by Mmut. Rhea 22888, 22889; KEGG R00833; MetaNetX MNXR101661.
- Acetoacetate [mitochondrion] + 0.030343 prot_Q9CRF4 [cytoplasm] + Succinyl Coenzyme A [mitochondrion] => Acetoacetyl Coenzyme A [mitochondrion] + Succinate [mitochondrion]. 3-oxoacid CoA-transferase (EC 2.8.3.5), encoded by Oxct1. Rhea 25480, 25481; KEGG R00410; MetaNetX MNXR102148.
- Acetoacetate [mitochondrion] + 0.159919 prot_Q9ESL0 [cytoplasm] + Succinyl Coenzyme A [mitochondrion] => Acetoacetyl Coenzyme A [mitochondrion] + Succinate [mitochondrion]. 3-oxoacid CoA-transferase (EC 2.8.3.5), encoded by Oxct2b. Rhea 25480, 25481; KEGG R00410; MetaNetX MNXR102148.
- Water [mitochondrion] + (S)-Methylmalonyl Coenzyme A [mitochondrion] + 0.912804 prot_standard [cytoplasm] => Methylmalonate [mitochondrion] + Coenzyme A [mitochondrion] + Proton [mitochondrion]. (S)-Methylmalonyl-CoA hydrolase Propanoate metabolism EC:3.1.2.17, no gene assigned. Rhea 17345, 17346; KEGG R02764; MetaNetX MNXR105351.
- Methylmalonate [mitochondrion] + Coenzyme A [mitochondrion] + Proton [mitochondrion] + 0.912804 prot_standard [cytoplasm] => Water [mitochondrion] + (S)-Methylmalonyl Coenzyme A [mitochondrion]. (S)-Methylmalonyl-CoA hydrolase Propanoate metabolism EC:3.1.2.17 (reversible), no gene assigned. Rhea 17345, 17346; KEGG R02764; MetaNetX MNXR105351.
- Methylmalonate [mitochondrion] + 2 Proton [mitochondrion] + Nicotinamide Adenine Dinucleotide - Reduced [mitochondrion] + 1159.57 prot_B1ATI0 [cytoplasm] => 2-Methyl-3-Oxopropanoate [mitochondrion] + Water [mitochondrion] + Nicotinamide Adenine Dinucleotide [mitochondrion]. (S)-Methylmalonate semialdehyde:NAD+ oxidoreductase Valine, leucine and isoleucine degradation EC:1.2.1.3 (reversible), encoded by Aldh3a2. MetaNetX MNXR105358.
- 2-Methyl-3-Oxopropanoate [mitochondrion] + Water [mitochondrion] + Nicotinamide Adenine Dinucleotide [mitochondrion] + 5.12172 prot_B1ATI0 [cytoplasm] => Methylmalonate [mitochondrion] + 2 Proton [mitochondrion] + Nicotinamide Adenine Dinucleotide - Reduced [mitochondrion]. (S)-Methylmalonate semialdehyde:NAD+ oxidoreductase Valine, leucine and isoleucine degradation EC:1.2.1.3, encoded by Aldh3a2. MetaNetX MNXR105358.
- Methylmalonate [mitochondrion] + 2 Proton [mitochondrion] + Nicotinamide Adenine Dinucleotide - Reduced [mitochondrion] + 40.5869 prot_A0A0G2JF60 [cytoplasm] => 2-Methyl-3-Oxopropanoate [mitochondrion] + Water [mitochondrion] + Nicotinamide Adenine Dinucleotide [mitochondrion]. (S)-Methylmalonate semialdehyde:NAD+ oxidoreductase Valine, leucine and isoleucine degradation EC:1.2.1.3 (reversible), encoded by Aldh2. MetaNetX MNXR105358.
- 2-Methyl-3-Oxopropanoate [mitochondrion] + Water [mitochondrion] + Nicotinamide Adenine Dinucleotide [mitochondrion] + 0.223668 prot_A0A0G2JF60 [cytoplasm] => Methylmalonate [mitochondrion] + 2 Proton [mitochondrion] + Nicotinamide Adenine Dinucleotide - Reduced [mitochondrion]. (S)-Methylmalonate semialdehyde:NAD+ oxidoreductase Valine, leucine and isoleucine degradation EC:1.2.1.3, encoded by Aldh2. MetaNetX MNXR105358.
- Methylmalonate [mitochondrion] + 2 Proton [mitochondrion] + Nicotinamide Adenine Dinucleotide - Reduced [mitochondrion] + 0.236844 prot_Q9CZS1 [cytoplasm] => 2-Methyl-3-Oxopropanoate [mitochondrion] + Water [mitochondrion] + Nicotinamide Adenine Dinucleotide [mitochondrion]. (S)-Methylmalonate semialdehyde:NAD+ oxidoreductase Valine, leucine and isoleucine degradation EC:1.2.1.3 (reversible), encoded by Aldh1b1. MetaNetX MNXR105358.
- 2-Methyl-3-Oxopropanoate [mitochondrion] + Water [mitochondrion] + Nicotinamide Adenine Dinucleotide [mitochondrion] + 0.236844 prot_Q9CZS1 [cytoplasm] => Methylmalonate [mitochondrion] + 2 Proton [mitochondrion] + Nicotinamide Adenine Dinucleotide - Reduced [mitochondrion]. (S)-Methylmalonate semialdehyde:NAD+ oxidoreductase Valine, leucine and isoleucine degradation EC:1.2.1.3, encoded by Aldh1b1. MetaNetX MNXR105358.
- Methylmalonate [mitochondrion] + 2 Proton [mitochondrion] + Nicotinamide Adenine Dinucleotide - Reduced [mitochondrion] + 0.2203 prot_A7VL18 [cytoplasm] => 2-Methyl-3-Oxopropanoate [mitochondrion] + Water [mitochondrion] + Nicotinamide Adenine Dinucleotide [mitochondrion]. (S)-Methylmalonate semialdehyde:NAD+ oxidoreductase Valine, leucine and isoleucine degradation EC:1.2.1.3 (reversible), encoded by Aldh9a1. MetaNetX MNXR105358.
- 2-Methyl-3-Oxopropanoate [mitochondrion] + Water [mitochondrion] + Nicotinamide Adenine Dinucleotide [mitochondrion] + 0.2203 prot_A7VL18 [cytoplasm] => Methylmalonate [mitochondrion] + 2 Proton [mitochondrion] + Nicotinamide Adenine Dinucleotide - Reduced [mitochondrion]. (S)-Methylmalonate semialdehyde:NAD+ oxidoreductase Valine, leucine and isoleucine degradation EC:1.2.1.3, encoded by Aldh9a1. MetaNetX MNXR105358.
- Methylmalonate [mitochondrion] + 2 Proton [mitochondrion] + Nicotinamide Adenine Dinucleotide - Reduced [mitochondrion] + 0.0135648 prot_E9Q1G1 [cytoplasm] => 2-Methyl-3-Oxopropanoate [mitochondrion] + Water [mitochondrion] + Nicotinamide Adenine Dinucleotide [mitochondrion]. (S)-Methylmalonate semialdehyde:NAD+ oxidoreductase Valine, leucine and isoleucine degradation EC:1.2.1.3 (reversible), encoded by Aldh7a1. MetaNetX MNXR105358.
- 2-Methyl-3-Oxopropanoate [mitochondrion] + Water [mitochondrion] + Nicotinamide Adenine Dinucleotide [mitochondrion] + 0.0135648 prot_E9Q1G1 [cytoplasm] => Methylmalonate [mitochondrion] + 2 Proton [mitochondrion] + Nicotinamide Adenine Dinucleotide - Reduced [mitochondrion]. (S)-Methylmalonate semialdehyde:NAD+ oxidoreductase Valine, leucine and isoleucine degradation EC:1.2.1.3, encoded by Aldh7a1. MetaNetX MNXR105358.
- 3-Methyl-2-Oxopentanoate [mitochondrion] + L-Glutamate [mitochondrion] + 0.0112388 prot_A0A1B0GX27 [cytoplasm] => 2-Oxoglutarate [mitochondrion] + L-Isoleucine [mitochondrion]. Isoleucine transaminase  mitochondrial (reversible) (EC 2.6.1.42), encoded by Bcat2. Rhea 24801, 24802; KEGG R02199; MetaNetX MNXR96228.
- 2-Oxoglutarate [mitochondrion] + L-Isoleucine [mitochondrion] + 0.0112388 prot_A0A1B0GX27 [cytoplasm] => 3-Methyl-2-Oxopentanoate [mitochondrion] + L-Glutamate [mitochondrion]. Isoleucine transaminase  mitochondrial (EC 2.6.1.42), encoded by Bcat2. Rhea 24801, 24802; KEGG R02199; MetaNetX MNXR96228.
- 3-Methyl-2-Oxopentanoate [mitochondrion] + Coenzyme A [mitochondrion] + Nicotinamide Adenine Dinucleotide [mitochondrion] + 0.00341182 prot_A0A0U1RPK5 [cytoplasm] + 0.0168703 prot_Q3TIE8 [cytoplasm] + 0.0132493 prot_Q6P3A8 [cytoplasm] + 0.0164569 prot_Q7TND9 [cytoplasm] => 2-Methylbutanoyl Coenzyme A [mitochondrion] + Carbon Dioxide [mitochondrion] + Nicotinamide Adenine Dinucleotide - Reduced [mitochondrion]. 2-oxoisovalerate dehydrogenase (acylating; 3-methyl-2-oxopentanoate), mitochondrial (EC 1.2.1.25), encoded by Dbt and Bckdhb and Bckdha and Dld. Rhea 30907, 30908; MetaNetX MNXR102174.
- 2-Methylbutanoyl Coenzyme A [mitochondrion] + Flavin Adenine Dinucleotide Oxidized [mitochondrion] + 0.540881 prot_A0A140LHL4 [cytoplasm] => 2-Methylcrotonoyl Coenzyme A [mitochondrion] + Flavin Adenine Dinucleotide Reduced [mitochondrion]. 2-methylacyl-coa dehydrogenase, trans-2-Methylbut-2-enoyl-CoA forming (EC 1.3.99.3), encoded by Acadsb. Rhea 43780, 43781; MetaNetX MNXR95306.
- 2-Methylbutanoyl Coenzyme A [mitochondrion] + Flavin Adenine Dinucleotide Oxidized [mitochondrion] + 0.583001 prot_Q8BJT5 [cytoplasm] => 2-Methylcrotonoyl Coenzyme A [mitochondrion] + Flavin Adenine Dinucleotide Reduced [mitochondrion]. 2-methylacyl-coa dehydrogenase, trans-2-Methylbut-2-enoyl-CoA forming (EC 1.3.99.3), encoded by Acadm. Rhea 43780, 43781; MetaNetX MNXR95306.
- 2-Methylbutanoyl Coenzyme A [mitochondrion] + 0.147552 prot_A0A140LHL4 [cytoplasm] + 0.159043 prot_Q8BJT5 [cytoplasm] + Ubiquinone-10 [mitochondrion] => 2-Methylcrotonoyl Coenzyme A [mitochondrion] + Ubiquinol-10 [mitochondrion]. (S)-2-Methylbutanoyl Coenzyme A:Acceptor 2, 3-Oxidoreductase Valine, Leucine And Isoleucine Degradation, encoded by Acadm and Acadsb.
- 2-Methylbutanoyl Coenzyme A [mitochondrion] + 208.022 prot_A0A140LHL4 [cytoplasm] + 516.832 prot_Q07417 [cytoplasm] + Ubiquinone-10 [mitochondrion] => 2-Methylcrotonoyl Coenzyme A [mitochondrion] + Ubiquinol-10 [mitochondrion]. (S)-2-Methylbutanoyl Coenzyme A:Acceptor 2, 3-Oxidoreductase Valine, Leucine And Isoleucine Degradation, encoded by Acadsb and Acads.
- 3-Methyl-2-Oxopentanoate [mitochondrion] + Coenzyme A [mitochondrion] + Nicotinamide Adenine Dinucleotide [mitochondrion] + 0.00341182 prot_A0A0U1RPK5 [cytoplasm] + 0.0168703 prot_Q3TIE8 [cytoplasm] + 0.0132493 prot_Q6P3A8 [cytoplasm] + 0.0164569 prot_Q7TND9 [cytoplasm] => 2-Methylbutanoyl Coenzyme A [mitochondrion] + Carbon Dioxide [mitochondrion] + Nicotinamide Adenine Dinucleotide - Reduced [mitochondrion]. 2-oxoisovalerate dehydrogenase (acylating; 3-methyl-2-oxopentanoate), mitochondrial (EC 1.2.1.25), encoded by Dbt and Dld and Bckdhb and Bckdha. Rhea 30907, 30908; MetaNetX MNXR102174.
- 4-Methyl-2-Oxopentanoate [mitochondrion] + L-Glutamate [mitochondrion] + 0.0112388 prot_A0A1B0GX27 [cytoplasm] => 2-Oxoglutarate [mitochondrion] + L-Leucine [mitochondrion]. Leucine transaminase  mitochondrial (reversible) (EC 2.6.1.42, 2.6.1.6, 2.6.1.67), encoded by Bcat2. Rhea 18321, 18322; KEGG R01090; MetaNetX MNXR96229.
- 2-Oxoglutarate [mitochondrion] + L-Leucine [mitochondrion] + 0.013454 prot_A0A1B0GX27 [cytoplasm] => 4-Methyl-2-Oxopentanoate [mitochondrion] + L-Glutamate [mitochondrion]. Leucine transaminase  mitochondrial (EC 2.6.1.42, 2.6.1.6, 2.6.1.67), encoded by Bcat2. Rhea 18321, 18322; KEGG R01090; MetaNetX MNXR96229.
- 4-Methyl-2-Oxopentanoate [mitochondrion] + Coenzyme A [mitochondrion] + Nicotinamide Adenine Dinucleotide [mitochondrion] + 0.00341182 prot_A0A0U1RPK5 [cytoplasm] + 0.0168703 prot_Q3TIE8 [cytoplasm] + 0.0132493 prot_Q6P3A8 [cytoplasm] + 0.0164569 prot_Q7TND9 [cytoplasm] => Carbon Dioxide [mitochondrion] + Isovaleryl Coenzyme A [mitochondrion] + Nicotinamide Adenine Dinucleotide - Reduced [mitochondrion]. 2-oxoisovalerate dehydrogenase (acylating; 4-methyl-2-oxopentaoate), mitochondrial (EC 1.2.1.25), encoded by Dbt and Bckdhb and Bckdha and Dld. Rhea 25177, 25178; KEGG R01651; MetaNetX MNXR102172.
- Flavin Adenine Dinucleotide Oxidized [mitochondrion] + Isovaleryl Coenzyme A [mitochondrion] + 533.354 prot_Q9JHI5 [cytoplasm] => 3-Methylbut-2-Enoyl Coenzyme A [mitochondrion] + Flavin Adenine Dinucleotide Reduced [mitochondrion]. Isovaleryl-coa dehydrogenase (EC 1.3.8.4, 1.3.8.7, 1.3.99.10), encoded by Ivd. Rhea 12276, 12277; KEGG R04095; MetaNetX MNXR95318.
- 3-Methylbut-2-Enoyl Coenzyme A [mitochondrion] + Adenosine Triphosphate [mitochondrion] + Bicarbonate [mitochondrion] + 0.752104 prot_Q3TVD9 [cytoplasm] + 0.413778 prot_Q6PD20 [cytoplasm] => Trans-3-Methylglutaconyl Coenzyme A [mitochondrion] + Adenosine Diphosphate [mitochondrion] + Proton [mitochondrion] + Orthophosphate [mitochondrion]. Methylcrotonoyl-CoA carboxylase, mitochondrial (EC 6.4.1.4), encoded by Mccc1 and Mccc2. KEGG R04138; MetaNetX MNXR101411.
- Trans-3-Methylglutaconyl Coenzyme A [mitochondrion] + Water [mitochondrion] + 0.912804 prot_standard [cytoplasm] => 3-Methyl-Glutaconate [mitochondrion] + Coenzyme A [mitochondrion] + Proton [mitochondrion]. Formation of 3-Methyl-Glutaconate, no gene assigned.
- Trans-3-Methylglutaconyl Coenzyme A [mitochondrion] + Water [mitochondrion] + 1.36185 prot_A0A0R4J023 [cytoplasm] => Hydroxymethylglutaryl Coenzyme A [mitochondrion]. Methylglutaconyl-coa hydratase (EC 4.2.1.18), encoded by Auh. MetaNetX MNXR101513.
- Hydroxymethylglutaryl Coenzyme A [mitochondrion] + 1.36185 prot_A0A0R4J023 [cytoplasm] => Trans-3-Methylglutaconyl Coenzyme A [mitochondrion] + Water [mitochondrion]. Methylglutaconyl-coa hydratase (reversible) (EC 4.2.1.18), encoded by Auh. MetaNetX MNXR101513.
- Isovaleryl Coenzyme A [mitochondrion] + 112.003 prot_Q8BJT5 [cytoplasm] + Ubiquinone-10 [mitochondrion] => 3-Methylbut-2-Enoyl Coenzyme A [mitochondrion] + Ubiquinol-10 [mitochondrion]. 3-Methylbutanoyl Coenzyme A: (Acceptor) 2, 3-Oxidoreductase Valine, Leucine And Isoleucine Degradation, encoded by Acadm.
- Isovaleryl Coenzyme A [mitochondrion] + 533.354 prot_Q9JHI5 [cytoplasm] + Ubiquinone-10 [mitochondrion] => 3-Methylbut-2-Enoyl Coenzyme A [mitochondrion] + Ubiquinol-10 [mitochondrion]. 3-Methylbutanoyl Coenzyme A: (Acceptor) 2, 3-Oxidoreductase Valine, Leucine And Isoleucine Degradation, encoded by Ivd.
- 4-Methyl-2-Oxopentanoate [mitochondrion] + Coenzyme A [mitochondrion] + Nicotinamide Adenine Dinucleotide [mitochondrion] + 0.00341182 prot_A0A0U1RPK5 [cytoplasm] + 0.0168703 prot_Q3TIE8 [cytoplasm] + 0.0132493 prot_Q6P3A8 [cytoplasm] + 0.0164569 prot_Q7TND9 [cytoplasm] => Carbon Dioxide [mitochondrion] + Isovaleryl Coenzyme A [mitochondrion] + Nicotinamide Adenine Dinucleotide - Reduced [mitochondrion]. 2-oxoisovalerate dehydrogenase (acylating; 4-methyl-2-oxopentaoate), mitochondrial (EC 1.2.1.25), encoded by Dbt and Dld and Bckdhb and Bckdha. Rhea 25177, 25178; KEGG R01651; MetaNetX MNXR102172.
- 3-Methyl-2-Oxobutanoate [mitochondrion] + L-Glutamate [mitochondrion] + 0.0112388 prot_A0A1B0GX27 [cytoplasm] => 2-Oxoglutarate [mitochondrion] + L-Valine [mitochondrion]. Valine transaminase  mitochondiral (reversible) (EC 2.6.1.42, 2.6.1.6), encoded by Bcat2. Rhea 24813, 24814; KEGG R01214; MetaNetX MNXR96230.
- 2-Oxoglutarate [mitochondrion] + 0.00977481 prot_A0A1B0GX27 [cytoplasm] + L-Valine [mitochondrion] => 3-Methyl-2-Oxobutanoate [mitochondrion] + L-Glutamate [mitochondrion]. Valine transaminase  mitochondiral (EC 2.6.1.42, 2.6.1.6), encoded by Bcat2. Rhea 24813, 24814; KEGG R01214; MetaNetX MNXR96230.
- 3-Methyl-2-Oxobutanoate [mitochondrion] + Coenzyme A [mitochondrion] + Nicotinamide Adenine Dinucleotide [mitochondrion] + 0.00341182 prot_A0A0U1RPK5 [cytoplasm] + 0.0168703 prot_Q3TIE8 [cytoplasm] + 0.0132493 prot_Q6P3A8 [cytoplasm] + 0.0164569 prot_Q7TND9 [cytoplasm] => Carbon Dioxide [mitochondrion] + Isobutyryl Coenzyme A [mitochondrion] + Nicotinamide Adenine Dinucleotide - Reduced [mitochondrion]. 2-oxoisovalerate dehydrogenase (acylating; 3-methyl-2-oxobutanoate), mitochondrial (EC 1.2.1.25), encoded by Dbt and Bckdhb and Bckdha and Dld. Rhea 13997, 13998; KEGG R01210; MetaNetX MNXR102173.
- Flavin Adenine Dinucleotide Oxidized [mitochondrion] + Isobutyryl Coenzyme A [mitochondrion] + 0.189513 prot_A0A1L1SUG2 [cytoplasm] => 2-Methylprop-2-Enoyl Coenzyme A [mitochondrion] + Flavin Adenine Dinucleotide Reduced [mitochondrion]. 2-methylacyl-coa dehydrogenase, 2-Methylprop-2-enoyl-CoA forming (EC 1.3.99.3), encoded by Acad8. Rhea 31099, 31100; MetaNetX MNXR95319.
- 2-Methylprop-2-Enoyl Coenzyme A [mitochondrion] + Water [mitochondrion] + 0.000219595 prot_A0A0G2JER1 [cytoplasm] + 0.00405221 prot_Q8BMS1 [cytoplasm] => (S)-3-Hydroxyisobutyryl Coenzyme A [mitochondrion]. Enoyl-coa hydratase, 3-Hydroxyisobutyryl-CoA forming (EC 4.2.1.17), encoded by Hadha and Hadhb. Rhea 31175, 31176; KEGG R04224; MetaNetX MNXR138263.
- (S)-3-Hydroxyisobutyryl Coenzyme A [mitochondrion] + 0.00154275 prot_Q8BH95 [cytoplasm] => 2-Methylprop-2-Enoyl Coenzyme A [mitochondrion] + Water [mitochondrion]. Enoyl-coa hydratase, 3-Hydroxyisobutyryl-CoA forming (reversible) (EC 4.2.1.17), encoded by Echs1. Rhea 31175, 31176; KEGG R04224; MetaNetX MNXR138263.
- 2-Methylprop-2-Enoyl Coenzyme A [mitochondrion] + Water [mitochondrion] + 0.00154275 prot_Q8BH95 [cytoplasm] + 0.00405221 prot_Q8BMS1 [cytoplasm] + 0.00157104 prot_Q9R0Z4 [cytoplasm] => 3-Hydroxyisobutyryl Coenzyme A [mitochondrion]. (S)-3-Hydroxyisobutyryl Coenzyme A Hydro-Lyase Valine, Leucine And Isoleucine Degradation, encoded by Hadha and Ehhadh and Echs1.
- (S)-3-Hydroxyisobutyryl Coenzyme A [mitochondrion] + 0.000219595 prot_A0A0G2JER1 [cytoplasm] + 0.00405221 prot_Q8BMS1 [cytoplasm] => 2-Methylprop-2-Enoyl Coenzyme A [mitochondrion] + Water [mitochondrion]. Enoyl-coa hydratase, 3-Hydroxyisobutyryl-CoA forming (reversible) (EC 4.2.1.17), encoded by Hadha and Hadhb. Rhea 31175, 31176; KEGG R04224; MetaNetX MNXR138263.
- Isobutyryl Coenzyme A [mitochondrion] + 516.832 prot_Q07417 [cytoplasm] + Ubiquinone-10 [mitochondrion] => 2-Methylprop-2-Enoyl Coenzyme A [mitochondrion] + Ubiquinol-10 [mitochondrion]. 2-Methylpropanoyl Coenzyme A:Oxygen 2, 3-Oxidoreductase Valine, Leucine And Isoleucine Degradation, encoded by Acads.
- 3-Methyl-2-Oxobutanoate [mitochondrion] + Coenzyme A [mitochondrion] + Nicotinamide Adenine Dinucleotide [mitochondrion] + 0.00341182 prot_A0A0U1RPK5 [cytoplasm] + 0.0168703 prot_Q3TIE8 [cytoplasm] + 0.0132493 prot_Q6P3A8 [cytoplasm] + 0.0164569 prot_Q7TND9 [cytoplasm] => Carbon Dioxide [mitochondrion] + Isobutyryl Coenzyme A [mitochondrion] + Nicotinamide Adenine Dinucleotide - Reduced [mitochondrion]. 2-oxoisovalerate dehydrogenase (acylating; 3-methyl-2-oxobutanoate), mitochondrial (EC 1.2.1.25), encoded by Dbt and Dld and Bckdhb and Bckdha. Rhea 13997, 13998; KEGG R01210; MetaNetX MNXR102173.
- Glycine + Phenylacetyl Coenzyme A + 0.912804 prot_standard => Coenzyme A + Proton + Phenylacetylglycine in the cytoplasm. Glycine N-Acyltransferase, Phenylacetate, no gene assigned.
- 3-Methyl-2-Oxopentanoate + Proton + Nicotinamide Adenine Dinucleotide - Reduced + 0.0212487 prot_A0A0N4SVV8 + 0.0221931 prot_A0A1B0GQX5 => 2-Hydroxy-3-Methyl-Valerate + Nicotinamide Adenine Dinucleotide in the cytoplasm. Formation of 2-Hydroxy-3-Methyl-Valerate, encoded by Ldhb and Ldha.
- 2-Hydroxy-3-Methyl-Valerate + Nicotinamide Adenine Dinucleotide + 0.0212487 prot_A0A0N4SVV8 + 0.0221931 prot_A0A1B0GQX5 => 3-Methyl-2-Oxopentanoate + Proton + Nicotinamide Adenine Dinucleotide - Reduced in the cytoplasm. Formation of 2-Hydroxy-3-Methyl-Valerate (reversible), encoded by Ldhb and Ldha.
- 3-Methyl-2-Oxopentanoate + Proton + Nicotinamide Adenine Dinucleotide - Reduced + 0.0422433 prot_Q8BVP2 => 2-Hydroxy-3-Methyl-Valerate + Nicotinamide Adenine Dinucleotide in the cytoplasm. Formation of 2-Hydroxy-3-Methyl-Valerate, encoded by Ldhal6b.
- 2-Hydroxy-3-Methyl-Valerate + Nicotinamide Adenine Dinucleotide + 0.0422433 prot_Q8BVP2 => 3-Methyl-2-Oxopentanoate + Proton + Nicotinamide Adenine Dinucleotide - Reduced in the cytoplasm. Formation of 2-Hydroxy-3-Methyl-Valerate (reversible), encoded by Ldhal6b.
- 3-Methyl-2-Oxopentanoate + Proton + Nicotinamide Adenine Dinucleotide - Reduced + 0.0221931 prot_A0A1B0GQX5 => 2-Hydroxy-3-Methyl-Valerate + Nicotinamide Adenine Dinucleotide in the cytoplasm. Formation of 2-Hydroxy-3-Methyl-Valerate, encoded by Ldha.
- 2-Hydroxy-3-Methyl-Valerate + Nicotinamide Adenine Dinucleotide + 0.0221931 prot_A0A1B0GQX5 => 3-Methyl-2-Oxopentanoate + Proton + Nicotinamide Adenine Dinucleotide - Reduced in the cytoplasm. Formation of 2-Hydroxy-3-Methyl-Valerate (reversible), encoded by Ldha.
- 3-Methyl-2-Oxopentanoate + Proton + Nicotinamide Adenine Dinucleotide - Reduced + 0.0212487 prot_A0A0N4SVV8 => 2-Hydroxy-3-Methyl-Valerate + Nicotinamide Adenine Dinucleotide in the cytoplasm. Formation of 2-Hydroxy-3-Methyl-Valerate, encoded by Ldhb.
- 2-Hydroxy-3-Methyl-Valerate + Nicotinamide Adenine Dinucleotide + 0.0212487 prot_A0A0N4SVV8 => 3-Methyl-2-Oxopentanoate + Proton + Nicotinamide Adenine Dinucleotide - Reduced in the cytoplasm. Formation of 2-Hydroxy-3-Methyl-Valerate (reversible), encoded by Ldhb.
- 3-Methyl-2-Oxopentanoate + Proton + Nicotinamide Adenine Dinucleotide - Reduced + 0.0252944 prot_D3YVR7 => 2-Hydroxy-3-Methyl-Valerate + Nicotinamide Adenine Dinucleotide in the cytoplasm. Formation of 2-Hydroxy-3-Methyl-Valerate, encoded by Ldhc.
- 2-Hydroxy-3-Methyl-Valerate + Nicotinamide Adenine Dinucleotide + 0.0252944 prot_D3YVR7 => 3-Methyl-2-Oxopentanoate + Proton + Nicotinamide Adenine Dinucleotide - Reduced in the cytoplasm. Formation of 2-Hydroxy-3-Methyl-Valerate (reversible), encoded by Ldhc.
- 3-Methyl-2-Oxopentanoate + Proton + Nicotinamide Adenine Dinucleotide - Reduced + 0.273268 prot_A0A140LHE8 => 2-Hydroxy-3-Methyl-Valerate + Nicotinamide Adenine Dinucleotide in the cytoplasm. Formation of 2-Hydroxy-3-Methyl-Valerate, encoded by Uevld.
- 2-Hydroxy-3-Methyl-Valerate + Nicotinamide Adenine Dinucleotide + 0.377631 prot_A0A140LHE8 => 3-Methyl-2-Oxopentanoate + Proton + Nicotinamide Adenine Dinucleotide - Reduced in the cytoplasm. Formation of 2-Hydroxy-3-Methyl-Valerate (reversible), encoded by Uevld.
- 3-Methyl-2-Oxopentanoate + L-Glutamate + 0.00324158 prot_F6YUH3 => 2-Oxoglutarate + L-Isoleucine in the cytoplasm. Isoleucine transaminase (reversible) (EC 2.6.1.42), encoded by Bcat1. Rhea 24801, 24802; KEGG R02199; MetaNetX MNXR96228.
- 2-Oxoglutarate + L-Isoleucine + 0.00200179 prot_F6YUH3 => 3-Methyl-2-Oxopentanoate + L-Glutamate in the cytoplasm. Isoleucine transaminase (EC 2.6.1.42), encoded by Bcat1. Rhea 24801, 24802; KEGG R02199; MetaNetX MNXR96228.
- 4-Methyl-2-Oxopentanoate + L-Glutamate + 0.0021767 prot_F6YUH3 => 2-Oxoglutarate + L-Leucine in the cytoplasm. Leucine transaminase (reversible) (EC 2.6.1.42, 2.6.1.6, 2.6.1.67), encoded by Bcat1. Rhea 18321, 18322; KEGG R01090; MetaNetX MNXR96229.
- 2-Oxoglutarate + L-Leucine + 0.00200179 prot_F6YUH3 => 4-Methyl-2-Oxopentanoate + L-Glutamate in the cytoplasm. Leucine transaminase (EC 2.6.1.42, 2.6.1.6, 2.6.1.67), encoded by Bcat1. Rhea 18321, 18322; KEGG R01090; MetaNetX MNXR96229.
- 4-Methyl-2-Oxopentanoate + Oxygen + 0.912804 prot_standard => Beta-Hydroxy-Beta-Methylbutyrate + Carbon Dioxide in the cytoplasm. RE1266C, no gene assigned.
- 3-Methyl-2-Oxobutanoate + L-Glutamate + 0.00143024 prot_F6YUH3 => 2-Oxoglutarate + L-Valine in the cytoplasm. Valine transaminase (reversible) (EC 2.6.1.42, 2.6.1.6), encoded by Bcat1. Rhea 24813, 24814; KEGG R01214; MetaNetX MNXR96230.
- 2-Oxoglutarate + 0.00200179 prot_F6YUH3 + L-Valine => 3-Methyl-2-Oxobutanoate + L-Glutamate in the cytoplasm. Valine transaminase (EC 2.6.1.42, 2.6.1.6), encoded by Bcat1. Rhea 24813, 24814; KEGG R01214; MetaNetX MNXR96230.
- 3-Methyl-2-Oxobutanoate + Proton + Nicotinamide Adenine Dinucleotide - Reduced + 0.0212487 prot_A0A0N4SVV8 + 0.0221931 prot_A0A1B0GQX5 => 2-Hydroxy-Isovalerate + Nicotinamide Adenine Dinucleotide in the cytoplasm. Formation of 2-Hydroxy-Isovalerate, encoded by Ldhb and Ldha.
- 2-Hydroxy-Isovalerate + Nicotinamide Adenine Dinucleotide + 0.0212487 prot_A0A0N4SVV8 + 0.0221931 prot_A0A1B0GQX5 => 3-Methyl-2-Oxobutanoate + Proton + Nicotinamide Adenine Dinucleotide - Reduced in the cytoplasm. Formation of 2-Hydroxy-Isovalerate (reversible), encoded by Ldhb and Ldha.
- 3-Methyl-2-Oxobutanoate + Proton + Nicotinamide Adenine Dinucleotide - Reduced + 0.0422433 prot_Q8BVP2 => 2-Hydroxy-Isovalerate + Nicotinamide Adenine Dinucleotide in the cytoplasm. Formation of 2-Hydroxy-Isovalerate, encoded by Ldhal6b.
- 2-Hydroxy-Isovalerate + Nicotinamide Adenine Dinucleotide + 0.0422433 prot_Q8BVP2 => 3-Methyl-2-Oxobutanoate + Proton + Nicotinamide Adenine Dinucleotide - Reduced in the cytoplasm. Formation of 2-Hydroxy-Isovalerate (reversible), encoded by Ldhal6b.
- 3-Methyl-2-Oxobutanoate + Proton + Nicotinamide Adenine Dinucleotide - Reduced + 0.0221931 prot_A0A1B0GQX5 => 2-Hydroxy-Isovalerate + Nicotinamide Adenine Dinucleotide in the cytoplasm. Formation of 2-Hydroxy-Isovalerate, encoded by Ldha.
- 2-Hydroxy-Isovalerate + Nicotinamide Adenine Dinucleotide + 0.0221931 prot_A0A1B0GQX5 => 3-Methyl-2-Oxobutanoate + Proton + Nicotinamide Adenine Dinucleotide - Reduced in the cytoplasm. Formation of 2-Hydroxy-Isovalerate (reversible), encoded by Ldha.
- 3-Methyl-2-Oxobutanoate + Proton + Nicotinamide Adenine Dinucleotide - Reduced + 0.0212487 prot_A0A0N4SVV8 => 2-Hydroxy-Isovalerate + Nicotinamide Adenine Dinucleotide in the cytoplasm. Formation of 2-Hydroxy-Isovalerate, encoded by Ldhb.
- 2-Hydroxy-Isovalerate + Nicotinamide Adenine Dinucleotide + 0.0212487 prot_A0A0N4SVV8 => 3-Methyl-2-Oxobutanoate + Proton + Nicotinamide Adenine Dinucleotide - Reduced in the cytoplasm. Formation of 2-Hydroxy-Isovalerate (reversible), encoded by Ldhb.
- 3-Methyl-2-Oxobutanoate + Proton + Nicotinamide Adenine Dinucleotide - Reduced + 0.0252944 prot_D3YVR7 => 2-Hydroxy-Isovalerate + Nicotinamide Adenine Dinucleotide in the cytoplasm. Formation of 2-Hydroxy-Isovalerate, encoded by Ldhc.
- 2-Hydroxy-Isovalerate + Nicotinamide Adenine Dinucleotide + 0.0252944 prot_D3YVR7 => 3-Methyl-2-Oxobutanoate + Proton + Nicotinamide Adenine Dinucleotide - Reduced in the cytoplasm. Formation of 2-Hydroxy-Isovalerate (reversible), encoded by Ldhc.
- 3-Methyl-2-Oxobutanoate + Proton + Nicotinamide Adenine Dinucleotide - Reduced + 0.139104 prot_A0A140LHE8 => 2-Hydroxy-Isovalerate + Nicotinamide Adenine Dinucleotide in the cytoplasm. Formation of 2-Hydroxy-Isovalerate, encoded by Uevld.
- 2-Hydroxy-Isovalerate + Nicotinamide Adenine Dinucleotide + 1.2013 prot_A0A140LHE8 => 3-Methyl-2-Oxobutanoate + Proton + Nicotinamide Adenine Dinucleotide - Reduced in the cytoplasm. Formation of 2-Hydroxy-Isovalerate (reversible), encoded by Uevld.